One subsystem of Gut microbiome atlas model msp_0637, a genome-scale metabolic model of Alistipes sp. Marseille-P2431 (metagenomic species pangenome msp_0637): 5 reactions.
The model file names no subsystems; reactions are grouped by the subsystem or pathway that their identifiers have in BiGG, VMH, KEGG or MetaCyc, so a group may be only a fragment of its pathway.

- ATP + D-Glucose => ADP + D-glucose-6-phosphate in the cytosol. ATP:D-glucose 6-phosphotransferase (EC 2.7.1.1, 2.7.1.2), no gene assigned.
- NADH + H+ + 2-Inosose => NAD + L-Inositol in the cytosol. myo-Inositol:NAD+ 2-oxidoreductase (EC 1.1.1.18), no gene assigned.
- Glucose-1-phosphate + TTP <=> PPi + dTDPglucose in the cytosol. dTTP:alpha-D-glucose-1-phosphate thymidylyltransferase (EC 2.7.7.24, 2.7.7.33), no gene assigned.
- dTDPglucose => H2O + dTDP-4-oxo-6-deoxy-D-glucose in the cytosol. dTDPglucose 4,6-hydro-lyase (EC 4.2.1.46), no gene assigned.
- dTDP-4-oxo-6-deoxy-D-glucose <=> dTDP-4-oxo-L-rhamnose in the cytosol. dTDP-4-dehydro-6-deoxy-D-glucose 3,5-epimerase (EC 5.1.3.13), no gene assigned.

Subsystem: Streptomycin biosynthesis